A KEGG organism pathway
Organism: Frankia alni (Prokaryotes > Bacteria > Actinomycetota > Frankia) (part 1 of 2)
Genes are placed on KEGG's reference pathway by orthology. The organism may not use every step.

Reaction sequence 1:
1) Cob(II)yrinate a,c diamide => Adenosyl cobyrinate a,c diamide. 2 ATP + 2 Cob(II)yrinate a,c diamide + [Reduced NADPH---hemoprotein reductase] <=> 2 Triphosphate + 2 Adenosyl cobyrinate a,c diamide + [Oxidized NADPH---hemoprotein reductase] (R12184, EC 2.5.1.17). Catalysed by cob(I)alamin adenosyltransferase: FRAAL5927; cob(I)alamin adenosyltransferase: cobO (FRAAL3728).
2) Adenosyl cobyrinate a,c diamide => Adenosyl cobyrinate hexaamide. Adenosyl cobyrinate a,c diamide + 4 L-Glutamine + 4 ATP + 4 H2O <=> Adenosyl cobyrinate hexaamide + 4 L-Glutamate + 4 Orthophosphate + 4 ADP (R05225, EC 6.3.5.10). Catalysed by adenosylcobyric acid synthase: bioD (FRAAL2887).
3) Adenosyl cobyrinate hexaamide => Adenosyl cobinamide. ATP + Adenosyl cobyrinate hexaamide + (R)-1-Aminopropan-2-ol <=> ADP + Orthophosphate + Adenosyl cobinamide (R07302, EC 6.3.1.10). Catalysed by adenosylcobinamide-phosphate synthase: FRAAL2886.
4) Adenosyl cobinamide => Adenosyl cobinamide phosphate. Adenosyl cobinamide + ATP <=> Adenosyl cobinamide phosphate + ADP (R05221, EC 2.7.1.156). Catalysed by adenosylcobinamide kinase / adenosylcobinamide-phosphate guanylyltransferase: cobU (FRAAL5138). Alternatively: Adenosyl cobinamide + GTP <=> Adenosyl cobinamide phosphate + GDP (R06558, EC 2.7.1.156). Catalysed by adenosylcobinamide kinase / adenosylcobinamide-phosphate guanylyltransferase: cobU.
- Alternative to steps 3-4: Adenosyl cobyrinate hexaamide => Adenosyl cobinamide phosphate. Adenosyl cobyrinate hexaamide + D-1-Aminopropan-2-ol O-phosphate + ATP <=> Adenosyl cobinamide phosphate + ADP + Orthophosphate (R06529, EC 6.3.1.10). Catalysed by adenosylcobinamide-phosphate synthase: FRAAL2886.
5) Adenosyl cobinamide phosphate => Adenosine-GDP-cobinamide. Adenosyl cobinamide phosphate + GTP <=> Adenosine-GDP-cobinamide + Diphosphate (R05222, EC 2.7.7.62). Catalysed by adenosylcobinamide kinase / adenosylcobinamide-phosphate guanylyltransferase: cobU.
6) New starting compound: Dimethylbenzimidazole => N1-(5-Phospho-alpha-D-ribosyl)-5,6-dimethylbenzimidazole. Nicotinate D-ribonucleotide + Dimethylbenzimidazole <=> Nicotinate + N1-(5-Phospho-alpha-D-ribosyl)-5,6-dimethylbenzimidazole + H+ (R04148, EC 2.4.2.21). Catalysed by nicotinate-nucleotide--dimethylbenzimidazole phosphoribosyltransferase: cobT (FRAAL5141).
7) N1-(5-Phospho-alpha-D-ribosyl)-5,6-dimethylbenzimidazole => alpha-Ribazole. N1-(5-Phospho-alpha-D-ribosyl)-5,6-dimethylbenzimidazole + H2O <=> alpha-Ribazole + Orthophosphate (R04594, EC 3.1.3.73). Catalysed by ribonuclease H / adenosylcobalamin/alpha-ribazole phosphatase: FRAAL2221.
8) Adenosine-GDP-cobinamide + alpha-Ribazole => Cobamide coenzyme. Cobamide coenzyme + GMP <=> Adenosine-GDP-cobinamide + alpha-Ribazole (R05223, EC 2.7.8.26). Catalysed by adenosylcobinamide-GDP ribazoletransferase: cobS (FRAAL5142).

Reaction sequence 2:
1) Chorismate => 3-[(1-Carboxyvinyl)oxy]benzoate. Chorismate <=> 3-[(1-Carboxyvinyl)oxy]benzoate + H2O (R10666, EC 4.2.1.151). Catalysed by chorismate dehydratase: FRAAL1013.
2) 3-[(1-Carboxyvinyl)oxy]benzoate => 6-Amino-6-deoxyfutalosine. S-Adenosyl-L-methionine + 3-[(1-Carboxyvinyl)oxy]benzoate + H2O <=> 6-Amino-6-deoxyfutalosine + L-Methionine + HCO3- (R10667, EC 2.5.1.120). Catalysed by aminodeoxyfutalosine synthase: FRAAL1010.
3) 6-Amino-6-deoxyfutalosine => Futalosine. 6-Amino-6-deoxyfutalosine + H2O <=> Futalosine + Ammonia (R10695, EC 3.5.4.40). Catalysed by aminodeoxyfutalosine deaminase: FRAAL1027.
4) Futalosine => Dehypoxanthine futalosine. Futalosine + H2O <=> Dehypoxanthine futalosine + Hypoxanthine (R08587, EC 3.2.2.26). Catalysed by futalosine hydrolase: conserved hypothetical protein (FRAAL6734).
5) Dehypoxanthine futalosine => Cyclic dehypoxanthine futalosine. Dehypoxanthine futalosine + S-Adenosyl-L-methionine <=> Cyclic dehypoxanthine futalosine + 5'-Deoxyadenosine + L-Methionine (R08588, EC 1.21.98.1). Catalysed by cyclic dehypoxanthinyl futalosine synthase: conserved hypothetical protein (FRAAL1025).
6) Cyclic dehypoxanthine futalosine => 1,4-Dihydroxy-6-naphthoate. Cyclic dehypoxanthine futalosine <=> 1,4-Dihydroxy-6-naphthoate + Glycerone (R08589, EC 4.1.99.29). Catalysed by 5,8-dihydroxy-2-naphthoate synthase: FRAAL6735.

Reaction sequence 3:
1) UMP <=> UDP. ATP + UMP <=> ADP + UDP (R00158, EC 2.7.4.22). Catalysed by uridylate kinase: pyrH (FRAAL6542).
2) UDP <=> UTP. ATP + UDP <=> ADP + UTP (R00156, EC 2.7.4.6). Catalysed by nucleoside-diphosphate kinase: ndk (FRAAL1915).
3) UTP => CTP. ATP + UTP + Ammonia <=> ADP + Orthophosphate + CTP (R00571, EC 6.3.4.2). Catalysed by CTP synthase: pyrG (FRAAL5179). Alternatively: ATP + UTP + L-Glutamine + H2O <=> ADP + Orthophosphate + CTP + L-Glutamate (R00573, EC 6.3.4.2). Catalysed by CTP synthase: pyrG.
4) CTP <=> CDP. ATP + CDP <=> ADP + CTP (R00570, EC 2.7.4.6). Catalysed by nucleoside-diphosphate kinase: ndk.

Reaction sequence 4:
1) L-Aspartate => Iminoaspartate. L-Aspartate + Oxygen <=> Iminoaspartate + Hydrogen peroxide (R00481, EC 1.4.3.16). Catalysed by L-aspartate oxidase: nadB (FRAAL6672).
2) Iminoaspartate => Quinolinate. Quinolinate + 2 H2O + Orthophosphate <=> Iminoaspartate + Glycerone phosphate (R04292, EC 2.5.1.72). Catalysed by quinolinate synthase: nadA (FRAAL5128).
3) Quinolinate => Nicotinate D-ribonucleotide. Nicotinate D-ribonucleotide + Diphosphate + CO2 <=> Quinolinate + 5-Phospho-alpha-D-ribose 1-diphosphate (R03348, EC 2.4.2.19). Catalysed by nicotinate-nucleotide pyrophosphorylase (carboxylating): nadC (FRAAL6673).
4) Nicotinate D-ribonucleotide => Deamino-NAD+. ATP + Nicotinate D-ribonucleotide <=> Diphosphate + Deamino-NAD+ (R03005, EC 2.7.7.18). Catalysed by nicotinate-nucleotide adenylyltransferase: nadD (FRAAL1936).
5) Deamino-NAD+ => NAD+. ATP + Deamino-NAD+ + L-Glutamine + H2O <=> AMP + Diphosphate + NAD+ + L-Glutamate (R00257, EC 6.3.5.1). Catalysed by NAD+ synthase (glutamine-hydrolysing): nadE (FRAAL3251).

Reaction sequence 5:
1) Pantothenate => D-4'-Phosphopantothenate. ATP + Pantothenate <=> ADP + D-4'-Phosphopantothenate (R03018, EC 2.7.1.33). Catalysed by type I pantothenate kinase: coaA (FRAAL4036), coaA (FRAAL4037); type III pantothenate kinase: conserved hypothetical protein (FRAAL6674).
2) D-4'-Phosphopantothenate => (R)-4'-Phosphopantothenoyl-L-cysteine. CTP + D-4'-Phosphopantothenate + L-Cysteine <=> CMP + Diphosphate + (R)-4'-Phosphopantothenoyl-L-cysteine (R04231, EC 6.3.2.5). Catalysed by phosphopantothenoylcysteine decarboxylase / phosphopantothenate---cysteine ligase: FRAAL5228.
3) (R)-4'-Phosphopantothenoyl-L-cysteine => Pantetheine 4'-phosphate. (R)-4'-Phosphopantothenoyl-L-cysteine <=> Pantetheine 4'-phosphate + CO2 (R03269, EC 4.1.1.36). Catalysed by phosphopantothenoylcysteine decarboxylase / phosphopantothenate---cysteine ligase: FRAAL5228.
4) Pantetheine 4'-phosphate => Dephospho-CoA. ATP + Pantetheine 4'-phosphate <=> Diphosphate + Dephospho-CoA (R03035, EC 2.7.7.3). Catalysed by pantetheine-phosphate adenylyltransferase: coaD (FRAAL5808).
5) Dephospho-CoA => CoA. ATP + Dephospho-CoA <=> ADP + CoA (R00130, EC 2.7.1.24). Catalysed by dephospho-CoA kinase: coaE (FRAAL4608).

Reaction sequence 6:
1) Pimeloyl-[acyl-carrier protein] => 8-Amino-7-oxononanoate. Pimeloyl-[acyl-carrier protein] + L-Alanine <=> 8-Amino-7-oxononanoate + Acyl-carrier protein + CO2 (R10124, EC 2.3.1.47). Catalysed by 8-amino-7-oxononanoate synthase: bioF (FRAAL6001).
2) New starting compound: Pimeloyl-CoA => 8-Amino-7-oxononanoate. Pimeloyl-CoA + L-Alanine <=> 8-Amino-7-oxononanoate + CoA + CO2 (R03210, EC 2.3.1.47). Catalysed by 8-amino-7-oxononanoate synthase: bioF.
3) 8-Amino-7-oxononanoate => 7,8-Diaminononanoate. S-Adenosyl-L-methionine + 8-Amino-7-oxononanoate <=> S-Adenosyl-4-methylthio-2-oxobutanoate + 7,8-Diaminononanoate (R03231, EC 2.6.1.62). Catalysed by adenosylmethionine---8-amino-7-oxononanoate aminotransferase: bioA (FRAAL2296).
4) 7,8-Diaminononanoate => Dethiobiotin. ATP + 7,8-Diaminononanoate + CO2 <=> ADP + Orthophosphate + Dethiobiotin (R03182, EC 6.3.3.3). Catalysed by dethiobiotin synthetase: bioD (FRAAL6002).
5) Dethiobiotin => Biotin. Dethiobiotin + Sulfur donor + 2 S-Adenosyl-L-methionine + 2 e- + 2 H+ <=> Biotin + 2 L-Methionine + 2 5'-Deoxyadenosine (R01078, EC 2.8.1.6). Catalysed by biotin synthase: bioB (FRAAL6003).

Reaction sequence 7:
1) IMP => N6-(1,2-Dicarboxyethyl)-AMP. GTP + IMP + L-Aspartate <=> GDP + Orthophosphate + N6-(1,2-Dicarboxyethyl)-AMP (R01135, EC 6.3.4.4). Catalysed by adenylosuccinate synthase: purA (FRAAL6660).
2) N6-(1,2-Dicarboxyethyl)-AMP => AMP. N6-(1,2-Dicarboxyethyl)-AMP <=> Fumarate + AMP (R01083, EC 4.3.2.2). Catalysed by adenylosuccinate lyase: purB (FRAAL6665).
3) AMP => ADP. ATP + AMP <=> 2 ADP (R00127, EC 2.7.4.3). Catalysed by adenylate kinase: adk (FRAAL1102), adk (FRAAL4963), FRAAL6192.
4) ADP => ATP. ATP + NDP <=> ADP + Nucleoside triphosphate (R00331, EC 2.7.4.6). Catalysed by nucleoside-diphosphate kinase: ndk.

Reaction sequence 8:
1) Octanoyl-[acp] => [Lipoyl-carrier protein E2]-N6-octanoyl-L-lysine. Octanoyl-[acp] + Lipoyl-carrier protein E2 <=> [Lipoyl-carrier protein E2]-N6-octanoyl-L-lysine + Acyl-carrier protein (R12427, EC 2.3.1.181). Catalysed by lipoyl(octanoyl) transferase: lipB (FRAAL5156).
2) [Lipoyl-carrier protein E2]-N6-octanoyl-L-lysine => Enzyme N6-(dihydrolipoyl)lysine. [Lipoyl-carrier protein E2]-N6-octanoyl-L-lysine + [Fe-S] cluster scaffold protein carrying a [4Fe-4S]2+ cluster + 2 S-Adenosyl-L-methionine + 2 Reduced [2Fe-2S] ferredoxin + 8 H+ <=> Enzyme N6-(dihydrolipoyl)lysine + [Fe-S] cluster scaffold protein + 2 Hydrogen sulfide + 4 Fe2+ + 2 L-Methionine + 2 5'-Deoxyadenosine + 2 Oxidized [2Fe-2S] ferredoxin (R12423, EC 2.8.1.8). Catalysed by lipoyl synthase: lipA (FRAAL5157).
3) From the substrate of step 1: Octanoyl-[acp] => [Glycine cleavage system H]-N6-octanoyl-L-lysine. Octanoyl-[acp] + Glycine cleavage system H <=> [Glycine cleavage system H]-N6-octanoyl-L-lysine + Acyl-carrier protein (R12428, EC 2.3.1.181). Catalysed by lipoyl(octanoyl) transferase: lipB.
4) [Glycine cleavage system H]-N6-octanoyl-L-lysine => Dihydrolipoylprotein. [Glycine cleavage system H]-N6-octanoyl-L-lysine + [Fe-S] cluster scaffold protein carrying a [4Fe-4S]2+ cluster + 2 S-Adenosyl-L-methionine + 2 Reduced [2Fe-2S] ferredoxin + 8 H+ <=> Dihydrolipoylprotein + [Fe-S] cluster scaffold protein + 2 Hydrogen sulfide + 4 Fe2+ + 2 L-Methionine + 2 5'-Deoxyadenosine + 2 Oxidized [2Fe-2S] ferredoxin (R12424, EC 2.8.1.8). Catalysed by lipoyl synthase: lipA.

Reaction sequence 9:
1) Uroporphyrinogen III => Precorrin 2. 2 S-Adenosyl-L-methionine + Uroporphyrinogen III <=> 2 S-Adenosyl-L-homocysteine + Precorrin 2 (R03194, EC 2.1.1.107). Catalysed by uroporphyrin-III C-methyltransferase: cysG (FRAAL1357); uroporphyrinogen III methyltransferase / synthase: hemD (FRAAL0985), corA (FRAAL1020).
2) Precorrin 2 => Precorrin 3A. S-Adenosyl-L-methionine + Precorrin 2 <=> S-Adenosyl-L-homocysteine + Precorrin 3A + H+ (R03948, EC 2.1.1.130). Catalysed by precorrin-2 C20-methyltransferase / precorrin-3B C17-methyltransferase: cobI (FRAAL2333).
3) Precorrin 3A => Precorrin 3B. Precorrin 3A + Oxygen + NADH + H+ <=> Precorrin 3B + NAD+ + H2O (R05217, EC 1.14.13.83). Catalysed by precorrin-3B synthase: cobG (FRAAL2331).
4) Precorrin 3B => Precorrin 4. S-Adenosyl-L-methionine + Precorrin 3B <=> S-Adenosyl-L-homocysteine + Precorrin 4 (R05180, EC 2.1.1.131). Catalysed by precorrin-2 C20-methyltransferase / precorrin-3B C17-methyltransferase: cobI.
5) Precorrin 4 => Precorrin 5. S-Adenosyl-L-methionine + Precorrin 4 <=> S-Adenosyl-L-homocysteine + Precorrin 5 (R05181, EC 2.1.1.133). Catalysed by precorrin-4/cobalt-precorrin-4 C11-methyltransferase: cobM (FRAAL2335).
6) Precorrin 5 => Precorrin 6X. Precorrin 6X + Acetate + S-Adenosyl-L-homocysteine <=> Precorrin 5 + S-Adenosyl-L-methionine + H2O (R05219, EC 2.1.1.152). Catalysed by precorrin-6A synthase: FRAAL2802.
7) Precorrin 6X => Precorrin 6Y. Precorrin 6Y + NADP+ <=> Precorrin 6X + NADPH + H+ (R05150, EC 1.3.1.54). Catalysed by precorrin-6A/cobalt-precorrin-6A reductase: cobK (FRAAL2334).
8) Precorrin 6Y => Precorrin 8X. 2 S-Adenosyl-L-methionine + Precorrin 6Y <=> 2 S-Adenosyl-L-homocysteine + Precorrin 8X + CO2 (R05149, EC 2.1.1.132). Catalysed by precorrin-6B C5,15-methyltransferase / cobalt-precorrin-6B C5,C15-methyltransferase: cobL (FRAAL4916).
9) Precorrin 8X <=> Hydrogenobyrinate (R05177, EC 5.4.99.61). Catalysed by precorrin-8X/cobalt-precorrin-8 methylmutase: cobH (FRAAL2332), FRAAL3733.
10) Hydrogenobyrinate => Hydrogenobyrinate a,c diamide. Hydrogenobyrinate + 2 L-Glutamine + 2 ATP + 2 H2O <=> Hydrogenobyrinate a,c diamide + 2 Orthophosphate + 2 L-Glutamate + 2 ADP (R05224, EC 6.3.5.9). Catalysed by cobyrinic acid a,c-diamide synthase: cobB (FRAAL3729).
11) Hydrogenobyrinate a,c diamide => Cob(II)yrinate a,c diamide. Hydrogenobyrinate a,c diamide + Cobalt ion + ATP + H2O <=> Cob(II)yrinate a,c diamide + Orthophosphate + ADP + H+ (R05227, EC 6.6.1.2). Catalysed by cobaltochelatase CobN: cobN (FRAAL2330).

Reaction sequence 10 (genes listed for only part of it):
1) Uroporphyrinogen III => Precorrin 2. Reaction R03194 (cysG, hemD, corA), as in step 1 of reaction sequence 9.
2) Precorrin 2 => Sirohydrochlorin. Reaction R03947. No gene is listed for this step.
3) Sirohydrochlorin => Cobalt-sirohydrochlorin. Sirohydrochlorin + Cobalt ion <=> Cobalt-sirohydrochlorin + 2 H+ (R05807, EC 4.99.1.3). Catalysed by sirohydrochlorin cobaltochelatase: FRAAL1021.
4) Cobalt-sirohydrochlorin => Cobalt-factor III. Cobalt-sirohydrochlorin + S-Adenosyl-L-methionine <=> Cobalt-factor III + S-Adenosyl-L-homocysteine (R05808, EC 2.1.1.151). Catalysed by precorrin-2 C20-methyltransferase / precorrin-3B C17-methyltransferase: cobI.
5) Cobalt-factor III => Cobalt-precorrin 4. Reaction R11580. No gene is listed for this step.
6) Cobalt-precorrin 4 => Cobalt-precorrin 5A. Cobalt-precorrin 4 + S-Adenosyl-L-methionine <=> Cobalt-precorrin 5A + S-Adenosyl-L-homocysteine (R05810, EC 2.1.1.271). Catalysed by precorrin-4/cobalt-precorrin-4 C11-methyltransferase: cobM.
7) Cobalt-precorrin 5A => Cobalt-precorrin 5B. Cobalt-precorrin 5A + H2O <=> Cobalt-precorrin 5B + Acetaldehyde (R07772, EC 3.7.1.12). Catalysed by cobalt-precorrin 5A hydrolase: cobE (FRAAL3730).
8) Cobalt-precorrin 5B => Cobalt-precorrin 6. Reaction R07773. No gene is listed for this step.
9) Cobalt-precorrin 6 => Cobalt-dihydro-precorrin 6. Cobalt-precorrin 6 + NADH + H+ <=> Cobalt-dihydro-precorrin 6 + NAD+ (R05812, EC 1.3.1.106). Catalysed by precorrin-6A/cobalt-precorrin-6A reductase: cobK.
10) Cobalt-dihydro-precorrin 6 => Cobalt-precorrin 7. Cobalt-dihydro-precorrin 6 + S-Adenosyl-L-methionine <=> Cobalt-precorrin 7 + S-Adenosyl-L-homocysteine + CO2 (R07774, EC 2.1.1.196). Catalysed by precorrin-6B C5,15-methyltransferase / cobalt-precorrin-6B C5,C15-methyltransferase: cobL.
11) Cobalt-precorrin 7 => Cobalt-precorrin 8. Cobalt-precorrin 7 + S-Adenosyl-L-methionine <=> Cobalt-precorrin 8 + S-Adenosyl-L-homocysteine (R07775, EC 2.1.1.289). Catalysed by precorrin-6B C5,15-methyltransferase / cobalt-precorrin-6B C5,C15-methyltransferase: cobL.
12) Cobalt-precorrin 8 <=> Cobyrinate (R05814, EC 5.4.99.60). Catalysed by precorrin-8X/cobalt-precorrin-8 methylmutase: cobH, FRAAL3733.
13) Cobyrinate => Cob(II)yrinate a,c diamide. Cobyrinate + 2 L-Glutamine + 2 ATP + 2 H2O <=> Cob(II)yrinate a,c diamide + 2 L-Glutamate + 2 ADP + 2 Orthophosphate (R05815, EC 6.3.5.11). Catalysed by cobyrinic acid a,c-diamide synthase: cobB.

Reaction sequence 11 (genes listed for only part of it):
1) L-Glutamate => L-Glutamyl-tRNA(Glu). tRNA(Glu) + L-Glutamate + ATP <=> L-Glutamyl-tRNA(Glu) + Diphosphate + AMP (R05578, EC 6.1.1.17). Catalysed by glutamyl-tRNA synthetase: gltX (FRAAL5260).
2) L-Glutamyl-tRNA(Glu) => (S)-4-Amino-5-oxopentanoate. L-Glutamyl-tRNA(Glu) + NADPH + H+ <=> (S)-4-Amino-5-oxopentanoate + tRNA(Glu) + NADP+ (R04109, EC 1.2.1.70). Catalysed by glutamyl-tRNA reductase: hemA (FRAAL0983).
3) (S)-4-Amino-5-oxopentanoate => 5-Aminolevulinate. 5-Aminolevulinate <=> (S)-4-Amino-5-oxopentanoate (R02272, EC 5.4.3.8). Catalysed by glutamate-1-semialdehyde 2,1-aminomutase: hemL (FRAAL0997), FRAAL6024.
4) 5-Aminolevulinate => Porphobilinogen. 2 5-Aminolevulinate <=> Porphobilinogen + 2 H2O (R00036, EC 4.2.1.24). Catalysed by porphobilinogen synthase: hemB (FRAAL0986).
5) Porphobilinogen => Hydroxymethylbilane. 4 Porphobilinogen + H2O <=> Hydroxymethylbilane + 4 Ammonia (R00084, EC 2.5.1.61). Catalysed by hydroxymethylbilane synthase: hemC (FRAAL0984).
6) Hydroxymethylbilane => Uroporphyrinogen III. Hydroxymethylbilane <=> Uroporphyrinogen III + H2O (R03165, EC 4.2.1.75). Catalysed by uroporphyrinogen-III synthase: FRAAL1354; uroporphyrinogen III methyltransferase / synthase: hemD, corA.
7) Uroporphyrinogen III => Coproporphyrinogen III. Uroporphyrinogen III <=> Coproporphyrinogen III + 4 CO2 (R03197, EC 4.1.1.37). Catalysed by uroporphyrinogen decarboxylase: hemE (FRAAL2101).
8) Coproporphyrinogen III => Protoporphyrinogen IX. Reaction R03220 or R06895. No gene is listed for this step.
9) Protoporphyrinogen IX => Protoporphyrin. Protoporphyrinogen IX + 3 Oxygen <=> Protoporphyrin + 3 Hydrogen peroxide (R03222, EC 1.3.3.4). Catalysed by protoporphyrinogen/coproporphyrinogen III oxidase: hemG (FRAAL2102).
10) Protoporphyrin => Heme. Protoporphyrin + Fe2+ <=> Heme + 2 H+ (R00310, EC 4.98.1.1). Catalysed by protoporphyrin/coproporphyrin ferrochelatase: hemH (FRAAL4516).

Reaction sequence 12 (genes listed for only part of it):
1) GTP => 2,5-Diamino-6-(5-phospho-D-ribosylamino)pyrimidin-4(3H)-one. GTP + 4 H2O <=> Formate + 2,5-Diamino-6-(5-phospho-D-ribosylamino)pyrimidin-4(3H)-one + 2 Orthophosphate (R00425, EC 3.5.4.25). Catalysed by 3,4-dihydroxy 2-butanone 4-phosphate synthase / GTP cyclohydrolase II: ribA (FRAAL5220).
2) 2,5-Diamino-6-(5-phospho-D-ribosylamino)pyrimidin-4(3H)-one => 5-Amino-6-(5'-phosphoribosylamino)uracil. 2,5-Diamino-6-(5-phospho-D-ribosylamino)pyrimidin-4(3H)-one + H2O <=> 5-Amino-6-(5'-phosphoribosylamino)uracil + Ammonia (R03459, EC 3.5.4.26). Catalysed by diaminohydroxyphosphoribosylaminopyrimidine deaminase / 5-amino-6-(5-phosphoribosylamino)uracil reductase: FRAAL5222.
3) 5-Amino-6-(5'-phosphoribosylamino)uracil => 5-Amino-6-(5'-phospho-D-ribitylamino)uracil. 5-Amino-6-(5'-phospho-D-ribitylamino)uracil + NADP+ <=> 5-Amino-6-(5'-phosphoribosylamino)uracil + NADPH + H+ (R03458, EC 1.1.1.193). Catalysed by diaminohydroxyphosphoribosylaminopyrimidine deaminase / 5-amino-6-(5-phosphoribosylamino)uracil reductase: FRAAL5222.
4) 5-Amino-6-(5'-phospho-D-ribitylamino)uracil => 5-Amino-6-(1-D-ribitylamino)uracil. Reaction R07280. No gene is listed for this step.
5) New starting compound: D-Ribulose 5-phosphate => L-3,4-Dihydroxybutan-2-one 4-phosphate. D-Ribulose 5-phosphate <=> L-3,4-Dihydroxybutan-2-one 4-phosphate + Formate (R07281, EC 4.1.99.12). Catalysed by 3,4-dihydroxy 2-butanone 4-phosphate synthase / GTP cyclohydrolase II: ribA.
6) 5-Amino-6-(1-D-ribitylamino)uracil + L-3,4-Dihydroxybutan-2-one 4-phosphate => 6,7-Dimethyl-8-(D-ribityl)lumazine. 5-Amino-6-(1-D-ribitylamino)uracil + L-3,4-Dihydroxybutan-2-one 4-phosphate <=> 6,7-Dimethyl-8-(D-ribityl)lumazine + 2 H2O + Orthophosphate (R04457, EC 2.5.1.78). Catalysed by 6,7-dimethyl-8-ribityllumazine synthase: ribE (FRAAL5219).
7) 6,7-Dimethyl-8-(D-ribityl)lumazine => Riboflavin. 2 6,7-Dimethyl-8-(D-ribityl)lumazine <=> Riboflavin + 5-Amino-6-(1-D-ribitylamino)uracil (R00066, EC 2.5.1.9). Catalysed by riboflavin synthase: ribC (FRAAL5221).
8) Riboflavin => FMN. ATP + Riboflavin <=> ADP + FMN (R00549, EC 2.7.1.26). Catalysed by riboflavin kinase / FMN adenylyltransferase: ribF (FRAAL5755).
9) FMN => FAD. ATP + FMN <=> Diphosphate + FAD (R00161, EC 2.7.7.2). Catalysed by riboflavin kinase / FMN adenylyltransferase: ribF.

Reaction sequence 13:
1) L-Glutamyl-tRNA(Glu) => (S)-4-Amino-5-oxopentanoate. Reaction R04109 (hemA), as in step 2 of reaction sequence 11.
2) (S)-4-Amino-5-oxopentanoate => 5-Aminolevulinate. Reaction R02272 (hemL, FRAAL6024), as in step 3 of reaction sequence 11.
3) 5-Aminolevulinate => Porphobilinogen. Reaction R00036 (hemB), as in step 4 of reaction sequence 11.
4) Porphobilinogen => Hydroxymethylbilane. Reaction R00084 (hemC), as in step 5 of reaction sequence 11.
5) Hydroxymethylbilane => Uroporphyrinogen III. Reaction R03165 (FRAAL1354, hemD, corA), as in step 6 of reaction sequence 11.
6) Uroporphyrinogen III => Coproporphyrinogen III. Reaction R03197 (hemE), as in step 7 of reaction sequence 11.
7) Coproporphyrinogen III => Coproporphyrin III. Coproporphyrinogen III + 3 Oxygen <=> Coproporphyrin III + 3 Hydrogen peroxide (R04178, EC 1.3.3.15). Catalysed by protoporphyrinogen/coproporphyrinogen III oxidase: hemG.

Name of this pathway: Biosynthesis of cofactors - Frankia alni
KEGG pathway fal01240
Class: Pathway map
